Tryptophan metabolism in Blautia nov ERR1204049
Subsystem of AGORA2 Blautia nov ERR1204049, a genome-scale metabolic model of Blautia nov ERR1204049, version 2.01. It holds 8 reactions and 7 genes.

reaction | equation | compartment | EC | gene rule | PMID
ANS: anthranilate synthase | chorismate + L-glutamine → anthranilate + L-glutamate + H+ + Pyruvate | cytosol | 4.1.3.27 | ERR1204049.contigs.RAST.CDS.824 and ERR1204049.contigs.RAST.CDS.823 | -
ANPRT: anthranilate phosphoribosyltransferase | anthranilate + 5-Phospho-alpha-D-ribose 1-diphosphate → Diphosphate + N-(5-Phospho-D-ribosyl)anthranilate | cytosol | 2.4.2.18 | ERR1204049.contigs.RAST.CDS.825 | -
PRAI: phosphoribosylanthranilate isomerase | N-(5-Phospho-D-ribosyl)anthranilate ⇌ 1-(2-Carboxyphenylamino)-1-deoxy-D-ribulose 5-phosphate | cytosol | 5.3.1.24 | ERR1204049.contigs.RAST.CDS.827 | -
IGPS: indole-3-glycerol-phosphate synthase | 1-(2-Carboxyphenylamino)-1-deoxy-D-ribulose 5-phosphate + H+ → C-(3-Indolyl)-glycerol 3-phosphate + CO2 + H2O | cytosol | 4.1.1.48 | ERR1204049.contigs.RAST.CDS.826 | -
TRPS1: tryptophan synthase (indoleglycerol phosphate) | C-(3-Indolyl)-glycerol 3-phosphate + L-serine → Glyceraldehyde 3-phosphate + H2O + L-tryptophan | cytosol | 4.2.1.20 | ERR1204049.contigs.RAST.CDS.828 and ERR1204049.contigs.RAST.CDS.829 | -
TRPS3r: (1S,2R)-1-C-(indol-3-yl)glycerol 3-phosphate | C-(3-Indolyl)-glycerol 3-phosphate ⇌ Glyceraldehyde 3-phosphate + Indole | cytosol | 4.2.1.20 | ERR1204049.contigs.RAST.CDS.828 and ERR1204049.contigs.RAST.CDS.829 | -
TRPS2: tryptophan synthase (indole) | Indole + L-serine → H2O + L-tryptophan | cytosol | 4.2.1.122, 4.2.1.20 | ERR1204049.contigs.RAST.CDS.828 and ERR1204049.contigs.RAST.CDS.829 | -
ANS2: anthranilate synthase 2 | chorismate + Ammonium → anthranilate + H2O + H+ + Pyruvate | cytosol | 4.1.3.27 | ERR1204049.contigs.RAST.CDS.824 and ERR1204049.contigs.RAST.CDS.823 | -

Genes: ERR1204049.contigs.RAST.CDS.825, ERR1204049.contigs.RAST.CDS.824, ERR1204049.contigs.RAST.CDS.823, ERR1204049.contigs.RAST.CDS.826, ERR1204049.contigs.RAST.CDS.827, ERR1204049.contigs.RAST.CDS.828, ERR1204049.contigs.RAST.CDS.829